Cardiolipin Biosynthesis CL(20:4(5Z,8Z,11Z,14Z)/22:5(7Z,10Z,13Z,16Z,19Z)/14:0/22:5(4Z,7Z,10Z,13Z,16Z)) (SMP0341663)

Organism: Mus musculus
Category: Metabolite Pathway / Metabolic

Summary
Cardiolipin (CL) is an important component of the inner mitochondrial membrane where it constitutes about 20% of the total lipid composition. It is essential for the optimal function of numerous enzymes that are involved in mitochondrial energy metabolism (Wikipedia). Cardiolipin biosynthesis occurs mainly in the mitochondria, but there also exists an alternative synthesis route for CDP-diacylglycerol that takes place in the endoplasmic reticulum. This second route may supplement this pathway. All membrane-localized enzymes are coloured dark green in the image. First, dihydroxyacetone phosphate (or glycerone phosphate) from glycolysis is used by the cytosolic enzyme glycerol-3-phosphate dehydrogenase [NAD(+)] to synthesize sn-glycerol 3-phosphate. Second, the mitochondrial outer membrane enzyme glycerol-3-phosphate acyltransferase esterifies an acyl-group to the sn-1 position of sn-glycerol 3-phosphate to form 1-acyl-sn-glycerol 3-phosphate (lysophosphatidic acid or LPA). Third, the enzyme 1-acyl-sn-glycerol-3-phosphate acyltransferase converts LPA into phosphatidic acid (PA or 1,2-diacyl-sn-glycerol 3-phosphate) by esterifying an acyl-group to the sn-2 position of the glycerol backbone. PA is then transferred to the inner mitochondrial membrane to continue cardiolipin synthesis. Fourth, magnesium-dependent phosphatidate cytidylyltransferase catalyzes the conversion of PA into CDP-diacylglycerol. Fifth, CDP-diacylglycerol--glycerol-3-phosphate 3-phosphatidyltransferase synthesizes phosphatidylglycerophosphate (PGP). Sixth, phosphatidylglycerophosphatase and protein-tyrosine phosphatase dephosphorylates PGP to form phosphatidylglycerol (PG). Last, cardiolipin synthase catalyzes the synthesis of cardiolipin by transferring a phosphatidyl group from a second CDP-diacylglycerol to PG. It requires a divalent metal cation cofactor.

Reactions among these elements
1. Dihydroxyacetone phosphate + NADH => Glycerol 3-phosphate + NAD; enzyme: Glycerol-3-phosphate dehydrogenase [NAD(+)], cytoplasmic (Gpd1)
2. Arachidonyl-CoA + Glycerol 3-phosphate => Coenzyme A + LysoPA(20:4(5Z,8Z,11Z,14Z)/0:0); enzyme: Glycerol-3-phosphate acyltransferase (Gpam)
3. LysoPA(20:4(5Z,8Z,11Z,14Z)/0:0) + Clupanodonoyl-CoA => PA(20:4(5Z,8Z,11Z,14Z)/22:5(7Z,10Z,13Z,16Z,19Z)) + Coenzyme A; enzyme: 1-Acyl-sn-glycerol-3-phosphate acyltransferase epsilon (Agpat5)
4. Cytidine triphosphate + PA(20:4(5Z,8Z,11Z,14Z)/22:5(7Z,10Z,13Z,16Z,19Z)) => Pyrophosphate + CDP-DG(20:4(5Z,8Z,11Z,14Z)/22:5(7Z,10Z,13Z,16Z,19Z)); enzyme: Phosphatidate cytidylyltransferase 2 (Cds2)
5. CDP-DG(20:4(5Z,8Z,11Z,14Z)/22:5(7Z,10Z,13Z,16Z,19Z)) + Glycerol 3-phosphate => PGP(20:4(5Z,8Z,11Z,14Z)/22:5(7Z,10Z,13Z,16Z,19Z)) + Cytidine monophosphate; enzyme: CDP-diacylglycerol--glycerol-3-phosphate 3-phosphatidyltransferase, mitochondrial (Pgs1)

Proteins
Glycerol-3-phosphate dehydrogenase [NAD(+)], cytoplasmic (Gpd1, P13707); Glycerol-3-phosphate dehydrogenase [NAD(+)], cytoplasmic (Gpd1, Q5DTS5); 1-Acyl-sn-glycerol-3-phosphate acyltransferase epsilon (Agpat5, Q9D1E8); 1-acyl-sn-glycerol-3-phosphate acyltransferase epsilon (Agpat5, Q8CGN6); Phosphatidate cytidylyltransferase 2 (Cds2, Q99L43); Phosphatidate cytidylyltransferase 2 (Cds2, Q6NSU1); CDP-diacylglycerol--glycerol-3-phosphate 3-phosphatidyltransferase, mitochondrial (Pgs1, Q8BHF7); CDP-diacylglycerol--glycerol-3-phosphate 3-phosphatidyltransferase, mitochondrial (Pgs1, Q8R4R7); Phosphatidylglycerophosphatase and protein-tyrosine phosphatase 1 (Ptpmt1, Q66GT5); Phosphatidylglycerophosphatase and protein-tyrosine phosphatase 1 (Ptpmt1, Q9D622); Glycerol-3-phosphate acyltransferase; Cardiolipin synthase

Genes in the diagram
Gpam, Crls1

Metabolites
Arachidonyl-CoA; CDP-DG(20:4(5Z,8Z,11Z,14Z)/22:5(7Z,10Z,13Z,16Z,19Z)); Clupanodonoyl-CoA; Coenzyme A; Cytidine monophosphate; Cytidine triphosphate; Dihydroxyacetone phosphate; Glycerol 3-phosphate; Hydrogen Ion; LysoPA(20:4(5Z,8Z,11Z,14Z)/0:0); NAD; NADH; PA(20:4(5Z,8Z,11Z,14Z)/22:5(7Z,10Z,13Z,16Z,19Z)); PG(16:0/16:0); PGP(20:4(5Z,8Z,11Z,14Z)/22:5(7Z,10Z,13Z,16Z,19Z)); Phosphate; Pyrophosphate; Water

References
PMID 3027100, PMID 3755721, PMID 3015943, PMID 1721057, PMID 16682971, PMID 16141072